Alanine, aspartate and glutamate metabolism in Latilactobacillus curvatus
Subsystem of Latilactobacillus_curvatus_ELA204092_testmultiplegenomes (TheMEMOLab/SalmonMicrobialGenomeAtlas_SMGA), a genome-scale metabolic model of Latilactobacillus curvatus. It holds 10 reactions and 10 genes.
The model file names no subsystems; reactions are grouped by the subsystem or pathway that their identifiers have in BiGG, VMH, KEGG or MetaCyc, so a group may be only a fragment of its pathway.

1. Carbon dioxide ammonia ligase ADP forming carbamate phosphorylating (R_rxn00113), EC 6.3.4.16, 6.3.4.16-
   2 ATP + H2O + CO2 + Ammonium => 2 ADP + Phosphate + 3 H+ + Carbamoyl phosphate  (cytosol)
   Genes: Latilactobacillus_curvatus_ELA204092__testmultiplegenomes.RAST.CDS.1429

2. L Glutamate NADP plus oxidoreductase transaminating (R_rxn00085), EC 1.4.1.13
   NADP+ + 2 L-Glutamate => H+ + L-Glutamine + NADPH + 2-Oxoglutarate  (cytosol)
   Genes: unknown gene

3. L Aspartate 2 oxoglutarate aminotransferase (R_rxn00260), EC 2.6.1.1
   2-Oxoglutarate + L-Aspartate <=> L-Glutamate + Oxaloacetate  (cytosol)
   Genes: Latilactobacillus_curvatus_ELA204092__testmultiplegenomes.RAST.CDS.184

4. L Glutamate ammonia ligase ADP forming (R_rxn00187), EC 6.3.1.2
   ATP + Ammonium + L-Glutamate => ADP + Phosphate + H+ + L-Glutamine  (cytosol)
   Genes: Latilactobacillus_curvatus_ELA204092__testmultiplegenomes.RAST.CDS.1313

5. L Glutamine amidohydrolase (R_rxn00189), EC 3.5.1.2, 3.5.1.38, 6.3.5.4
   H2O + L-Glutamine => Ammonium + L-Glutamate  (cytosol)
   Genes: Latilactobacillus_curvatus_ELA204092__testmultiplegenomes.RAST.CDS.221 or Latilactobacillus_curvatus_ELA204092__testmultiplegenomes.RAST.CDS.220

6. L glutamine D fructose 6 phosphate isomerase deaminating (R_rxn00555), EC 2.6.1.16
   L-Glutamine + D-Fructose 6-phosphate <=> L-Glutamate + D-Glucosamine 6-phosphate  (cytosol)
   Genes: Latilactobacillus_curvatus_ELA204092__testmultiplegenomes.RAST.CDS.180

7. L aspartate L glutamine amido ligase AMP forming (R_rxn00416), EC 6.3.5.4
   ATP + H2O + L-Glutamine + L-Aspartate => 2 H+ + Diphosphate + L-Glutamate + AMP + L-Asparagine  (cytosol)
   Genes: Latilactobacillus_curvatus_ELA204092__testmultiplegenomes.RAST.CDS.703

8. L Asparagine amidohydrolase (R_rxn00342), EC 3.5.1.1, 3.5.1.38
   H2O + L-Asparagine => Ammonium + L-Aspartate  (cytosol)
   Genes: Latilactobacillus_curvatus_ELA204092__testmultiplegenomes.RAST.CDS.619

9. L aspartate 4 carboxy lyase L alanine forming (R_rxn00279), EC 4.1.1.12
   H+ + L-Aspartate => CO2 + L-Alanine  (cytosol)
   Genes: Latilactobacillus_curvatus_ELA204092__testmultiplegenomes.RAST.CDS.1076

10. aspartate racemase (R_rxn00348), EC 5.1.1.13
   L-Aspartate <=> D-Aspartate  (cytosol)
   Genes: Latilactobacillus_curvatus_ELA204092__testmultiplegenomes.RAST.CDS.1078